One subsystem of EMBL GEMs Enterococcus gilvus ATCC BAA 350, a genome-scale metabolic model of Enterococcus gilvus ATCC BAA 350: 20 reactions and 14 genes.
The model file names no subsystems; reactions are grouped by the subsystem or pathway that their identifiers have in BiGG, VMH, KEGG or MetaCyc, so a group may be only a fragment of its pathway.

- Acetyl-CoA + L-Homoserine ⇌ CoA + O Acetyl L homoserine in the cytosol. Homoserine O trans acetylase (EC 2.3.1.31), no gene assigned.
- Hydrogen sulfide + O Acetyl L homoserine → Acetate + H+ + L-Homocysteine in the cytosol. O acetylhomoserine  thiol  lyase (EC 2.5.1.49), encoded by WP_010779803.1 or WP_010781517.1.
- 5-Methyltetrahydrofolate + L-Homocysteine → H+ + L-Methionine + 5,6,7,8-Tetrahydrofolate in the cytosol. Methionine synthase (EC 2.1.1.13), encoded by WP_010779725.1.
- ATP + H2O + L-Methionine → S-Adenosyl-L-methionine + Phosphate + Diphosphate in the cytosol. Methionine adenosyltransferase (EC 2.5.1.6), encoded by WP_010779629.1.
- S-Adenosyl-L-methionine + Cytosine ⇌ S-Adenosyl-L-homocysteine + H+ + 5-Methylcytosine in the cytosol. Cytosine 5 methyltransferase (EC 2.1.1.37), encoded by WP_044926114.1.
- S-Adenosyl-L-homocysteine + H2O → Adenine + S-Ribosyl-L-homocysteine in the cytosol. S-adenosylhomocysteine nucleosidase (EC 3.2.2.9), encoded by WP_010779662.1.
- S-Ribosyl-L-homocysteine → 4,5-dihydroxy-2,3-pentanedione + L-Homocysteine in the cytosol. S-ribosylhomocysteine cleavage enzyme (EC 4.4.1.21), encoded by EGCR1_RS11645.
- 4,5-dihydroxy-2,3-pentanedione → H2O + 4-hydroxy-5-methyl-3(2H)-furanone in the cytosol. 4,5-dihydroxy-2,3-pentanedione cyclization (spontaneous), spontaneous (no gene).
- H2O + L-Methionine → 2-Oxobutanoate + Ammonium + Methanethiol in the cytosol. Methionine g lyase (EC 4.4.1.11), encoded by EGCR1_RS11805.
- Hydrogen peroxide + L-Methionine → H2O + L-Methionine Sulfoxide in the cytosol. Methionine oxidation (spontaneous), spontaneous (no gene).
- L-Methionine Sulfoxide + Reduced thioredoxin → H2O + L-Methionine + Oxidized thioredoxin in the cytosol. L-methionine-S-oxide reductase (EC 1.8.4.14), encoded by WP_010779573.1.
- Hydrogen peroxide + L-Methionine → H2O + L-methionine-R-sulfoxide in the cytosol. Methionine oxidation 2 (spontaneous), spontaneous (no gene).
- L-methionine-R-sulfoxide + Reduced thioredoxin → H2O + L-Methionine + Oxidized thioredoxin in the cytosol. L-methionine-R-sulfoxide reductase (EC 1.8.4.14), encoded by WP_010779573.1.
- L-Cysteine + O Acetyl L homoserine → Acetate + L-Cystathionine + H+ in the cytosol. Metb1 (EC 2.5.1.48), encoded by WP_010779803.1.
- L-Cystathionine + H2O → 2-Oxobutanoate + L-Cysteine + Ammonium in the cytosol. Cystathionine g lyase (EC 4.4.1.1), encoded by WP_010781031.1.
- L-Cysteine + O-Succinyl-L-homoserine → L-Cystathionine + H+ + Succinate in the cytosol. O-succinylhomoserine lyase (L-cysteine) (EC 2.5.1.48), encoded by WP_010779803.1.
- L-Cystathionine + H2O → L-Homocysteine + Ammonium + Pyruvate in the cytosol. Cystathionine b-lyase (EC 4.4.1.8), encoded by WP_010778935.1 or WP_010779345.1 or WP_010781650.1.
- L-Homoserine + Succinyl-CoA → CoA + O-Succinyl-L-homoserine in the cytosol. Homoserine O-succinyltransferase (EC 2.3.1.46), encoded by WP_010781516.1.
- Hydrogen sulfide + O-Succinyl-L-homoserine → H+ + L-Homocysteine + Succinate in the cytosol. O-succinylhomoserine lyase (H2S) (EC 2.5.1.48), encoded by WP_010779803.1.
- H2O + O-Succinyl-L-homoserine → 2-Oxobutanoate + H+ + Ammonium + Succinate in the cytosol. O succinylhomoserine lyase  elimination   reversible (EC 4.2.99.9), encoded by WP_010779803.1 or WP_010781031.1.

Genes: WP_010779662.1, WP_010779803.1, WP_010781517.1, WP_010781031.1, WP_010778935.1, WP_010779345.1, WP_010781650.1, WP_044926114.1, WP_010781516.1, WP_010779629.1, EGCR1_RS11805, WP_010779725.1, WP_010779573.1, EGCR1_RS11645

Subsystem: Methionine Metabolism